Pathway: Phenylalanine, tyrosine and tryptophan biosynthesis - Listeria monocytogenes J1-220 (serotype 4b)
KEGG pathway lmoz00400
Organism: Listeria monocytogenes J1-220 (serotype 4b) (Prokaryotes > Bacteria > Bacilli > Listeria)
The steps and any description are KEGG's general ones. This genome's genes are matched to them by orthology.
Only part of this genome's gene assignments is listed here.
Class: Metabolism > Amino acid metabolism

[Shikimate pathway, phosphoenolpyruvate + erythrose-4P => chorismate (module M00022, complete in this genome)]
1) Phosphoenolpyruvate + D-Erythrose 4-phosphate => 2-Dehydro-3-deoxy-D-arabino-heptonate 7-phosphate. Phosphoenolpyruvate + D-Erythrose 4-phosphate + H2O <=> 2-Dehydro-3-deoxy-D-arabino-heptonate 7-phosphate + Orthophosphate (R01826, EC 2.5.1.54). Catalysed by 3-deoxy-7-phosphoheptulonate synthase / chorismate mutase: aroF (LM1816_17635).
2) 2-Dehydro-3-deoxy-D-arabino-heptonate 7-phosphate => 3-Dehydroquinate. 2-Dehydro-3-deoxy-D-arabino-heptonate 7-phosphate <=> 3-Dehydroquinate + Orthophosphate (R03083, EC 4.2.3.4). Catalysed by 3-dehydroquinate synthase: LM1816_11862.
3) 3-Dehydroquinate <=> 3-Dehydroshikimate. 3-Dehydroquinate <=> 3-Dehydroshikimate + H2O (R03084, EC 4.2.1.10). Catalysed by 3-dehydroquinate dehydratase I: LM1816_10727.
4) 3-Dehydroshikimate <=> Shikimate. Shikimate + NADP+ <=> 3-Dehydroshikimate + NADPH + H+ (R02413, EC 1.1.1.25). Catalysed by shikimate dehydrogenase: aroE (LM1816_17675).
5) Shikimate => Shikimate 3-phosphate. ATP + Shikimate <=> ADP + Shikimate 3-phosphate (R02412, EC 2.7.1.71). Catalysed by shikimate kinase: LM1816_07337.
6) Shikimate 3-phosphate <=> 5-O-(1-Carboxyvinyl)-3-phosphoshikimate. Phosphoenolpyruvate + Shikimate 3-phosphate <=> Orthophosphate + 5-O-(1-Carboxyvinyl)-3-phosphoshikimate (R03460, EC 2.5.1.19). Catalysed by 3-phosphoshikimate 1-carboxyvinyltransferase: aroA (LM1816_11842).
7) 5-O-(1-Carboxyvinyl)-3-phosphoshikimate => Chorismate. 5-O-(1-Carboxyvinyl)-3-phosphoshikimate <=> Chorismate + Orthophosphate (R01714, EC 4.2.3.5). Catalysed by chorismate synthase: aroC (LM1816_11867).

[Tryptophan biosynthesis, chorismate => tryptophan (module M00023, complete in this genome)]
1) Chorismate => Anthranilate. Chorismate + Ammonia <=> Anthranilate + Pyruvate + H2O (R00985, EC 4.1.3.27). Catalysed by anthranilate synthase component I: trpE (LM1816_09527); anthranilate synthase component II: LM1816_09522. Alternatively: Chorismate + L-Glutamine <=> Anthranilate + Pyruvate + L-Glutamate (R00986, EC 4.1.3.27). Catalysed by anthranilate synthase component I: trpE; anthranilate synthase component II: LM1816_09522.
2) Anthranilate <=> N-(5-Phospho-D-ribosyl)anthranilate. N-(5-Phospho-D-ribosyl)anthranilate + Diphosphate <=> Anthranilate + 5-Phospho-alpha-D-ribose 1-diphosphate (R01073, EC 2.4.2.18). Catalysed by anthranilate phosphoribosyltransferase: trpD (LM1816_09517).
3) N-(5-Phospho-D-ribosyl)anthranilate <=> 1-(2-Carboxyphenylamino)-1-deoxy-D-ribulose 5-phosphate (R03509, EC 5.3.1.24). Catalysed by phosphoribosylanthranilate isomerase: LM1816_09507.
4) 1-(2-Carboxyphenylamino)-1-deoxy-D-ribulose 5-phosphate <=> Indoleglycerol phosphate. 1-(2-Carboxyphenylamino)-1-deoxy-D-ribulose 5-phosphate <=> Indoleglycerol phosphate + CO2 + H2O (R03508, EC 4.1.1.48). Catalysed by indole-3-glycerol phosphate synthase: trpC (LM1816_09512).
5) Indoleglycerol phosphate <=> L-Tryptophan. L-Serine + Indoleglycerol phosphate <=> L-Tryptophan + D-Glyceraldehyde 3-phosphate + H2O (R02722, EC 4.2.1.20). Catalysed by tryptophan synthase alpha chain: LM1816_09497; tryptophan synthase beta chain: trpB (LM1816_09502).

[Phenylalanine biosynthesis, chorismate => phenylpyruvate => phenylalanine (module M00024, partly present)]
1) Chorismate <=> Prephenate (R01715, EC 5.4.99.5). Catalysed by chorismate mutase: aroH (LM1816_11857); 3-deoxy-7-phosphoheptulonate synthase / chorismate mutase: aroF.
2) Prephenate => Phenylpyruvate. Prephenate <=> Phenylpyruvate + H2O + CO2 (R01373, EC 4.2.1.51). Catalysed by prephenate dehydratase: pheA (LM1816_06600).
3) Phenylpyruvate <=> L-Phenylalanine. L-Phenylalanine + 2-Oxoglutarate <=> Phenylpyruvate + L-Glutamate (R00694, EC 2.6.1.1, 2.6.1.9). Catalysed by aspartate aminotransferase: LM1816_11702; histidinol-phosphate aminotransferase: hisC (LM1816_11852).

[Tyrosine biosynthesis, chorismate => HPP => tyrosine (module M00025, partly present)]
1) Chorismate <=> Prephenate. Reaction R01715 (aroH, aroF), as in step 1 of module M00024.
2) Prephenate <=> 3-(4-Hydroxyphenyl)pyruvate. Prephenate + NAD+ <=> 3-(4-Hydroxyphenyl)pyruvate + CO2 + NADH + H+ (R01728, EC 1.3.1.12). Catalysed by prephenate dehydrogenase: LM1816_11847.
3) 3-(4-Hydroxyphenyl)pyruvate <=> L-Tyrosine. L-Tyrosine + 2-Oxoglutarate <=> 3-(4-Hydroxyphenyl)pyruvate + L-Glutamate (R00734, EC 2.6.1.1, 2.6.1.9). Catalysed by aspartate aminotransferase: LM1816_11702; histidinol-phosphate aminotransferase: hisC.

[Further reactions]
  L-Arogenate => L-Phenylalanine. L-Arogenate <=> L-Phenylalanine + H2O + CO2 (R00691, EC 4.2.1.51). Catalysed by prephenate dehydratase: pheA.
  Indoleglycerol phosphate <=> Indole. Indoleglycerol phosphate <=> Indole + D-Glyceraldehyde 3-phosphate (R02340, EC 4.2.1.20). Catalysed by tryptophan synthase alpha chain: LM1816_09497; tryptophan synthase beta chain: trpB.
  Indole => L-Tryptophan. L-Serine + Indole <=> L-Tryptophan + H2O (R00674, EC 4.2.1.20). Catalysed by tryptophan synthase alpha chain: LM1816_09497; tryptophan synthase beta chain: trpB.

[Modules complete in this genome]
  Shikimate pathway, phosphoenolpyruvate + erythrose-4P => chorismate (M00022)
  Tryptophan biosynthesis, chorismate => tryptophan (M00023)
